Pathway: Metabolic pathways - Antarcticibacterium flavum (part 2 of 6)
KEGG pathway afla01100
Organism: Antarcticibacterium flavum (Prokaryotes > Bacteria > Bacteroidota > Antarcticibacterium)
The steps and any description are KEGG's general ones. This genome's genes are matched to them by orthology.

Guanine ribonucleotide biosynthesis, IMP => GDP,GTP (module M00050, complete in this genome):
Step 4: GDP <=> GTP. ATP + GDP <=> ADP + GTP (R00330, EC 2.7.4.6). Catalysed by nucleoside-diphosphate kinase: FHG64_17075.

Pyrimidine ribonucleotide biosynthesis, UMP => UDP/UTP,CDP/CTP (module M00052, complete in this genome):
Step 1: UMP <=> UDP. ATP + UMP <=> ADP + UDP (R00158, EC 2.7.4.22). Catalysed by uridylate kinase: FHG64_11200.
Step 2: UDP <=> UTP. ATP + UDP <=> ADP + UTP (R00156, EC 2.7.4.6). Catalysed by nucleoside-diphosphate kinase: FHG64_17075.
Step 3: UTP <=> CTP. ATP + UTP + Ammonia <=> ADP + Orthophosphate + CTP (R00571, EC 6.3.4.2). Catalysed by CTP synthase: FHG64_16615. Alternatively: ATP + UTP + L-Glutamine + H2O <=> ADP + Orthophosphate + CTP + L-Glutamate (R00573, EC 6.3.4.2). Catalysed by CTP synthase: FHG64_16615.
Step 4: CTP <=> CDP. ATP + CDP <=> ADP + CTP (R00570, EC 2.7.4.6). Catalysed by nucleoside-diphosphate kinase: FHG64_17075.

NAD biosynthesis, aspartate => quinolinate => NAD (module M00115, complete in this genome):
Step 1: L-Aspartate <=> Iminoaspartate. L-Aspartate + Oxygen <=> Iminoaspartate + Hydrogen peroxide (R00481, EC 1.4.3.16). Catalysed by L-aspartate oxidase: nadB (FHG64_12005).
Step 2: Iminoaspartate <=> Quinolinate. Quinolinate + 2 H2O + Orthophosphate <=> Iminoaspartate + Glycerone phosphate (R04292, EC 2.5.1.72). Catalysed by quinolinate synthase: nadA (FHG64_12000).
Step 3: Quinolinate <=> Nicotinate D-ribonucleotide. Nicotinate D-ribonucleotide + Diphosphate + CO2 <=> Quinolinate + 5-Phospho-alpha-D-ribose 1-diphosphate (R03348, EC 2.4.2.19). Catalysed by nicotinate-nucleotide pyrophosphorylase (carboxylating): nadC (FHG64_02360).
Step 4: Nicotinate D-ribonucleotide <=> Deamino-NAD+. ATP + Nicotinate D-ribonucleotide <=> Diphosphate + Deamino-NAD+ (R03005, EC 2.7.7.18). Catalysed by nicotinate-nucleotide adenylyltransferase: FHG64_09000.
Step 5: Deamino-NAD+ <=> NAD+. ATP + Deamino-NAD+ + Ammonia <=> AMP + Diphosphate + NAD+ (R00189, EC 6.3.1.5). Catalysed by NAD+ synthase: nadE (FHG64_05290).

Pentose phosphate pathway, non-oxidative phase, fructose-6P => ribose-5P (module M00007, complete in this genome):
Step 1: D-Fructose 6-phosphate + D-Glyceraldehyde 3-phosphate <=> D-Erythrose 4-phosphate + D-Xylulose 5-phosphate (R01067, EC 2.2.1.1). Catalysed by transketolase: FHG64_14210, FHG64_14215.
Step 2: D-Erythrose 4-phosphate + D-Fructose 6-phosphate <=> Sedoheptulose 7-phosphate + D-Glyceraldehyde 3-phosphate. Sedoheptulose 7-phosphate + D-Glyceraldehyde 3-phosphate <=> D-Erythrose 4-phosphate + D-Fructose 6-phosphate (R08575, EC 2.2.1.2). Catalysed by transaldolase: fsa (FHG64_16260).
Step 3: Sedoheptulose 7-phosphate + D-Glyceraldehyde 3-phosphate <=> D-Ribose 5-phosphate + D-Xylulose 5-phosphate (R01641, EC 2.2.1.1). Catalysed by transketolase: FHG64_14210, FHG64_14215.
Step 4: D-Xylulose 5-phosphate <=> D-Ribulose 5-phosphate. D-Ribulose 5-phosphate <=> D-Xylulose 5-phosphate (R01529, EC 5.1.3.1). Catalysed by ribulose-phosphate 3-epimerase: FHG64_05960, rpe (FHG64_17265).
Step 5: D-Ribulose 5-phosphate <=> D-Ribose 5-phosphate. D-Ribose 5-phosphate <=> D-Ribulose 5-phosphate (R01056, EC 5.3.1.6). Catalysed by ribose 5-phosphate isomerase B: rpiB (FHG64_09585).

Coenzyme A biosynthesis, pantothenate => CoA (module M00120, complete in this genome):
Step 1: Pantothenate <=> D-4'-Phosphopantothenate. ATP + Pantothenate <=> ADP + D-4'-Phosphopantothenate (R03018, EC 2.7.1.33). Catalysed by type III pantothenate kinase: FHG64_07715.
Step 2: D-4'-Phosphopantothenate <=> (R)-4'-Phosphopantothenoyl-L-cysteine. CTP + D-4'-Phosphopantothenate + L-Cysteine <=> CMP + Diphosphate + (R)-4'-Phosphopantothenoyl-L-cysteine (R04231, EC 6.3.2.5). Catalysed by phosphopantothenoylcysteine decarboxylase / phosphopantothenate---cysteine ligase: coaBC (FHG64_14480).
Step 3: (R)-4'-Phosphopantothenoyl-L-cysteine <=> Pantetheine 4'-phosphate. (R)-4'-Phosphopantothenoyl-L-cysteine <=> Pantetheine 4'-phosphate + CO2 (R03269, EC 4.1.1.36). Catalysed by phosphopantothenoylcysteine decarboxylase / phosphopantothenate---cysteine ligase: coaBC.
Step 4: Pantetheine 4'-phosphate <=> Dephospho-CoA. ATP + Pantetheine 4'-phosphate <=> Diphosphate + Dephospho-CoA (R03035, EC 2.7.7.3). Catalysed by pantetheine-phosphate adenylyltransferase: coaD (FHG64_13925).
Step 5: Dephospho-CoA <=> CoA. ATP + Dephospho-CoA <=> ADP + CoA (R00130, EC 2.7.1.24). Catalysed by dephospho-CoA kinase: FHG64_14510.

Methionine degradation (module M00035, complete in this genome):
Step 1: L-Methionine <=> S-Adenosyl-L-methionine. Orthophosphate + Diphosphate + S-Adenosyl-L-methionine <=> ATP + L-Methionine + H2O (R00177, EC 2.5.1.6). Catalysed by S-adenosylmethionine synthetase: FHG64_05545.
Step 2: S-Adenosyl-L-methionine <=> S-Adenosyl-L-homocysteine. S-Adenosyl-L-methionine + DNA cytosine <=> S-Adenosyl-L-homocysteine + 5-Methylcytosine in DNA (R04858, EC 2.1.1.37). Catalysed by DNA (cytosine-5)-methyltransferase 1: FHG64_08370.
Step 3: S-Adenosyl-L-homocysteine <=> L-Homocysteine. S-Adenosyl-L-homocysteine + H2O <=> Adenosine + L-Homocysteine (R00192, EC 3.13.2.1). Catalysed by adenosylhomocysteinase: FHG64_10700.
Step 4: L-Serine + L-Homocysteine <=> L-Cystathionine. L-Serine + L-Homocysteine <=> L-Cystathionine + H2O (R01290, EC 4.2.1.22). Catalysed by cystathionine beta-synthase: FHG64_01900, FHG64_15305.

Adenine ribonucleotide biosynthesis, IMP => ADP,ATP (module M00049, complete in this genome):
Step 1: IMP <=> N6-(1,2-Dicarboxyethyl)-AMP. GTP + IMP + L-Aspartate <=> GDP + Orthophosphate + N6-(1,2-Dicarboxyethyl)-AMP (R01135, EC 6.3.4.4). Catalysed by adenylosuccinate synthase: FHG64_17010.
Step 2: N6-(1,2-Dicarboxyethyl)-AMP <=> AMP. N6-(1,2-Dicarboxyethyl)-AMP <=> Fumarate + AMP (R01083, EC 4.3.2.2). Catalysed by adenylosuccinate lyase: purB.
Step 3: AMP <=> ADP. ATP + AMP <=> 2 ADP (R00127, EC 2.7.4.3). Catalysed by adenylate kinase: FHG64_07230.
Step 4: ADP <=> ATP. ATP + NDP <=> ADP + Nucleoside triphosphate (R00331, EC 2.7.4.6). Catalysed by nucleoside-diphosphate kinase: FHG64_17075.

CMP-KDO biosynthesis, ribulose-5P => CMP-KDO (module M00063, complete in this genome):
Step 1: D-Ribulose 5-phosphate <=> D-Arabinose 5-phosphate. D-Arabinose 5-phosphate <=> D-Ribulose 5-phosphate (R01530, EC 5.3.1.13). Catalysed by arabinose-5-phosphate isomerase: FHG64_15055.
Step 2: D-Arabinose 5-phosphate <=> 3-Deoxy-D-manno-octulosonate 8-phosphate. 3-Deoxy-D-manno-octulosonate 8-phosphate + Orthophosphate <=> Phosphoenolpyruvate + D-Arabinose 5-phosphate + H2O (R03254, EC 2.5.1.55). Catalysed by 2-dehydro-3-deoxyphosphooctonate aldolase (KDO 8-P synthase): FHG64_15235.
Step 3: 3-Deoxy-D-manno-octulosonate 8-phosphate <=> 3-Deoxy-D-manno-octulosonate. 3-Deoxy-D-manno-octulosonate 8-phosphate + H2O <=> 3-Deoxy-D-manno-octulosonate + Orthophosphate (R03350, EC 3.1.3.45). Catalysed by 3-deoxy-D-manno-octulosonate 8-phosphate phosphatase (KDO 8-P phosphatase): FHG64_01965.
Step 4: 3-Deoxy-D-manno-octulosonate <=> CMP-3-deoxy-D-manno-octulosonate. CTP + 3-Deoxy-D-manno-octulosonate <=> Diphosphate + CMP-3-deoxy-D-manno-octulosonate (R03351, EC 2.7.7.38). Catalysed by 3-deoxy-manno-octulosonate cytidylyltransferase (CMP-KDO synthetase): kdsB (FHG64_02025).

C1-unit interconversion, prokaryotes (module M00140, complete in this genome):
Step 1: Tetrahydrofolate <=> 5,10-Methylenetetrahydrofolate. 5,10-Methylenetetrahydrofolate + Glycine + H2O <=> Tetrahydrofolate + L-Serine (R00945, EC 2.1.2.1). Catalysed by glycine hydroxymethyltransferase: FHG64_16505.
Step 2: 5,10-Methylenetetrahydrofolate <=> 5,10-Methenyltetrahydrofolate. 5,10-Methylenetetrahydrofolate + NADP+ <=> 5,10-Methenyltetrahydrofolate + NADPH (R01220, EC 1.5.1.5). Catalysed by methylenetetrahydrofolate dehydrogenase (NADP+) / methenyltetrahydrofolate cyclohydrolase: FHG64_06890.
Step 3: 5,10-Methenyltetrahydrofolate <=> 10-Formyltetrahydrofolate. 5,10-Methenyltetrahydrofolate + H2O <=> 10-Formyltetrahydrofolate + H+ (R01655, EC 3.5.4.9). Catalysed by methylenetetrahydrofolate dehydrogenase (NADP+) / methenyltetrahydrofolate cyclohydrolase: FHG64_06890.
Step 4: 10-Formyltetrahydrofolate <=> Tetrahydrofolate. Tetrahydrofolate + Formate + ATP <=> ADP + Orthophosphate + 10-Formyltetrahydrofolate (R00943, EC 6.3.4.3). Catalysed by formate--tetrahydrofolate ligase: FHG64_04655.

Histidine degradation, histidine => N-formiminoglutamate => glutamate (module M00045, complete in this genome):
Step 1: L-Histidine <=> Urocanate. L-Histidine <=> Urocanate + Ammonia (R01168, EC 4.3.1.3). Catalysed by histidine ammonia-lyase: hutH (FHG64_00190), FHG64_00970.
Step 2: Urocanate <=> 4-Imidazolone-5-propanoate. 4-Imidazolone-5-propanoate <=> Urocanate + H2O (R02914, EC 4.2.1.49). Catalysed by urocanate hydratase: FHG64_16210.
Step 3: 4-Imidazolone-5-propanoate <=> N-Formimino-L-glutamate. 4-Imidazolone-5-propanoate + H2O <=> N-Formimino-L-glutamate (R02288, EC 3.5.2.7). Catalysed by imidazolonepropionase: FHG64_16540.
Step 4: N-Formimino-L-glutamate <=> N-Formyl-L-glutamate. Reaction R02286. No gene is listed for this step.
Step 5: N-Formyl-L-glutamate <=> L-Glutamate. Reaction R00525. No gene is listed for this step.
  Alternative to steps 4-5: N-Formimino-L-glutamate <=> L-Glutamate. N-Formimino-L-glutamate + H2O <=> L-Glutamate + Formamide (R02285, EC 3.5.3.8). Catalysed by formiminoglutamase: FHG64_16535.

Glycine cleavage system (module M00621, complete in this genome):
Step 1: Glycine + Lipoylprotein <=> [Protein]-S8-aminomethyldihydrolipoyllysine + CO2 (R03425, EC 1.4.4.2). Catalysed by glycine cleavage system P protein (glycine dehydrogenase): gcvP (FHG64_07270).
Step 2: [Protein]-S8-aminomethyldihydrolipoyllysine + Tetrahydrofolate <=> Dihydrolipoylprotein + 5,10-Methylenetetrahydrofolate + Ammonia (R04125, EC 2.1.2.10). Catalysed by glycine cleavage system T protein (aminomethyltransferase): gcvT (FHG64_00180).
Step 3: Dihydrolipoylprotein <=> Lipoylprotein. Dihydrolipoylprotein + NAD+ <=> Lipoylprotein + NADH + H+ (R03815, EC 1.8.1.4). Catalysed by dihydrolipoyl dehydrogenase: lpdA.
Step 4: From the substrate of step 2: Glycine + Tetrahydrofolate <=> Ammonia + 5,10-Methylenetetrahydrofolate. Glycine + Tetrahydrofolate + NAD+ <=> 5,10-Methylenetetrahydrofolate + Ammonia + CO2 + NADH + H+ (R01221, EC 1.4.1.27). Catalysed by glycine cleavage system P protein (glycine dehydrogenase): gcvP; dihydrolipoyl dehydrogenase: lpdA; glycine cleavage system T protein (aminomethyltransferase): gcvT; glycine cleavage system H protein: gcvH (FHG64_12305).

Leucine biosynthesis, 2-oxoisovalerate => 2-oxoisocaproate (module M00432, complete in this genome):
Step 1: 3-Methyl-2-oxobutanoic acid + Acetyl-CoA <=> alpha-Isopropylmalate. alpha-Isopropylmalate + CoA <=> Acetyl-CoA + 3-Methyl-2-oxobutanoic acid + H2O (R01213, EC 2.3.3.13). Catalysed by 2-isopropylmalate synthase: FHG64_04345.
Step 2: alpha-Isopropylmalate => (2R,3S)-3-Isopropylmalate. alpha-Isopropylmalate <=> 2-Isopropylmaleate + H2O (R03968, EC 4.2.1.33). Catalysed by 3-isopropylmalate/(R)-2-methylmalate dehydratase large subunit: leuC (FHG64_04350); 3-isopropylmalate/(R)-2-methylmalate dehydratase small subunit: leuD (FHG64_04355). Then: (2R,3S)-3-Isopropylmalate <=> 2-Isopropylmaleate + H2O (R04001, EC 4.2.1.33). Catalysed by 3-isopropylmalate/(R)-2-methylmalate dehydratase large subunit: leuC; 3-isopropylmalate/(R)-2-methylmalate dehydratase small subunit: leuD.
Step 3: (2R,3S)-3-Isopropylmalate <=> 4-Methyl-2-oxopentanoate. (2R,3S)-3-Isopropylmalate + NAD+ <=> (2S)-2-Isopropyl-3-oxosuccinate + NADH + H+ (R04426, EC 1.1.1.85). Catalysed by 3-isopropylmalate dehydrogenase: leuB (FHG64_04360). Then: 4-Methyl-2-oxopentanoate + CO2 <=> (2S)-2-Isopropyl-3-oxosuccinate (R01652). Non-enzymatic.

Fatty acid biosynthesis, initiation (module M00082, complete in this genome):
Step 1: Acetyl-CoA <=> Malonyl-CoA. ATP + Acetyl-CoA + HCO3- <=> ADP + Orthophosphate + Malonyl-CoA (R00742, EC 6.4.1.2). Catalysed by acetyl-CoA carboxylase, biotin carboxylase subunit: accC (FHG64_09855); acetyl-CoA carboxylase carboxyl transferase subunit alpha: FHG64_14235; acetyl-CoA carboxylase carboxyl transferase subunit beta: accD (FHG64_13430); acetyl-CoA carboxylase biotin carboxyl carrier protein: accB (FHG64_09850).
Step 2: Malonyl-CoA <=> Malonyl-[acyl-carrier protein]. Malonyl-CoA + Acyl-carrier protein <=> CoA + Malonyl-[acyl-carrier protein] (R01626, EC 2.3.1.39). Catalysed by [acyl-carrier-protein] S-malonyltransferase: fabD (FHG64_05895).
Step 3: From the substrate of step 1: Acetyl-CoA <=> Acetyl-[acyl-carrier protein]. Reaction R01624. No gene is listed for this step.
Step 4: Acetyl-[acyl-carrier protein] + Malonyl-[acyl-carrier protein] <=> Acetoacetyl-[acp]. Reaction R04355 (FHG64_00995, FHG64_01265, fabF), as in step 1 of module M00083.
  Alternative to steps 3-4: Acetyl-CoA + Malonyl-[acyl-carrier protein] <=> Acetoacetyl-[acp]. Acetyl-CoA + Malonyl-[acyl-carrier protein] <=> Acetoacetyl-[acp] + CoA + CO2 (R10707, EC 2.3.1.180). Catalysed by 3-oxoacyl-[acyl-carrier-protein] synthase III: FHG64_07275, FHG64_09845, FHG64_15575.

dTDP-L-Rha biosynthesis, Glc-1P => dTDP-L-Rha (module M00793, complete in this genome):
Step 1: D-Glucose 1-phosphate <=> dTDP-glucose. dTTP + D-Glucose 1-phosphate <=> Diphosphate + dTDP-glucose (R02328, EC 2.7.7.24). Catalysed by glucose-1-phosphate thymidylyltransferase: rfbA (FHG64_04080), FHG64_09300.
Step 2: dTDP-glucose <=> dTDP-4-oxo-6-deoxy-D-glucose. dTDP-glucose <=> dTDP-4-oxo-6-deoxy-D-glucose + H2O (R06513, EC 4.2.1.46). Catalysed by dTDP-glucose 4,6-dehydratase: rfbB (FHG64_04100), FHG64_09435.
Step 3: dTDP-4-oxo-6-deoxy-D-glucose <=> dTDP-4-dehydro-beta-L-rhamnose (R06514, EC 5.1.3.13). Catalysed by dTDP-4-dehydrorhamnose 3,5-epimerase: rfbC (FHG64_09445).
Step 4: dTDP-4-dehydro-beta-L-rhamnose <=> dTDP-L-rhamnose. dTDP-L-rhamnose + NADP+ <=> dTDP-4-dehydro-beta-L-rhamnose + NADPH + H+ (R02777, EC 1.1.1.133). Catalysed by dTDP-4-dehydrorhamnose reductase: rfbD (FHG64_09440).

Lipoic acid biosynthesis, plants and bacteria, octanoyl-ACP => dihydrolipoyl-E2/H (module M00881, complete in this genome):
Step 1: Octanoyl-[acp] <=> [Lipoyl-carrier protein E2]-N6-octanoyl-L-lysine. Octanoyl-[acp] + Lipoyl-carrier protein E2 <=> [Lipoyl-carrier protein E2]-N6-octanoyl-L-lysine + Acyl-carrier protein (R12427, EC 2.3.1.181). Catalysed by lipoyl(octanoyl) transferase: lipB (FHG64_07475).
Step 2: [Lipoyl-carrier protein E2]-N6-octanoyl-L-lysine <=> Enzyme N6-(dihydrolipoyl)lysine. [Lipoyl-carrier protein E2]-N6-octanoyl-L-lysine + [Fe-S] cluster scaffold protein carrying a [4Fe-4S]2+ cluster + 2 S-Adenosyl-L-methionine + 2 Reduced [2Fe-2S] ferredoxin + 8 H+ <=> Enzyme N6-(dihydrolipoyl)lysine + [Fe-S] cluster scaffold protein + 2 Hydrogen sulfide + 4 Fe2+ + 2 L-Methionine + 2 5'-Deoxyadenosine + 2 Oxidized [2Fe-2S] ferredoxin (R12423, EC 2.8.1.8). Catalysed by lipoyl synthase: lipA (FHG64_13820).
Step 3: From the substrate of step 1: Octanoyl-[acp] <=> [Glycine cleavage system H]-N6-octanoyl-L-lysine. Octanoyl-[acp] + Glycine cleavage system H <=> [Glycine cleavage system H]-N6-octanoyl-L-lysine + Acyl-carrier protein (R12428, EC 2.3.1.181). Catalysed by lipoyl(octanoyl) transferase: lipB.
Step 4: [Glycine cleavage system H]-N6-octanoyl-L-lysine <=> Dihydrolipoylprotein. [Glycine cleavage system H]-N6-octanoyl-L-lysine + [Fe-S] cluster scaffold protein carrying a [4Fe-4S]2+ cluster + 2 S-Adenosyl-L-methionine + 2 Reduced [2Fe-2S] ferredoxin + 8 H+ <=> Dihydrolipoylprotein + [Fe-S] cluster scaffold protein + 2 Hydrogen sulfide + 4 Fe2+ + 2 L-Methionine + 2 5'-Deoxyadenosine + 2 Oxidized [2Fe-2S] ferredoxin (R12424, EC 2.8.1.8). Catalysed by lipoyl synthase: lipA.

Proline metabolism (module M00972, complete in this genome):
Step 1: L-Ornithine <=> L-Glutamate 5-semialdehyde. L-Ornithine + 2-Oxoglutarate <=> L-Glutamate 5-semialdehyde + L-Glutamate (R00667, EC 2.6.1.13). Catalysed by ornithine--oxo-acid transaminase: rocD (FHG64_02395).
Step 2: L-Glutamate 5-semialdehyde <=> (S)-1-Pyrroline-5-carboxylate. L-Glutamate 5-semialdehyde <=> (S)-1-Pyrroline-5-carboxylate + H2O (R03314). Non-enzymatic.
Step 3: (S)-1-Pyrroline-5-carboxylate <=> L-Proline. L-Proline + NAD+ <=> (S)-1-Pyrroline-5-carboxylate + NADH + H+ (R01248, EC 1.5.1.2). Catalysed by pyrroline-5-carboxylate reductase: FHG64_03775, proC (FHG64_04415). Alternatively: L-Proline + NADP+ <=> (S)-1-Pyrroline-5-carboxylate + NADPH + H+ (R01251, EC 1.5.1.2). Catalysed by pyrroline-5-carboxylate reductase: FHG64_03775, proC.
Step 4: L-Proline <=> (S)-1-Pyrroline-5-carboxylate. L-Proline + Quinone <=> (S)-1-Pyrroline-5-carboxylate + Hydroquinone (R01253, EC 1.5.5.2). Catalysed by proline dehydrogenase: FHG64_00155.

UDP-GalNAcA biosynthesis, UDP-GlcNAc => UDP-GalNAcA (module M01036, complete in this genome):
Step 1: UDP-N-acetyl-alpha-D-glucosamine <=> UDP-N-acetyl-2-amino-2-deoxy-D-glucuronate. UDP-N-acetyl-alpha-D-glucosamine + 2 NAD+ + H2O <=> UDP-N-acetyl-2-amino-2-deoxy-D-glucuronate + 2 NADH + 2 H+ (R00421, EC 1.1.1.136). Catalysed by UDP-N-acetyl-D-glucosamine/UDP-N-acetyl-D-galactosamine dehydrogenase: FHG64_04055.
Step 2: UDP-N-acetyl-2-amino-2-deoxy-D-glucuronate <=> UDP-N-acetyl-D-galactosaminuronic acid (R08706, EC 5.1.3.45). Catalysed by UDP-N-acetylglucosamine/UDP-N-acetyl-alpha-D-glucosaminouronate 4-epimerase: FHG64_04060.
Step 3: From the substrate of step 1: UDP-N-acetyl-alpha-D-glucosamine <=> UDP-N-acetyl-D-galactosamine (R00418, EC 5.1.3.7). Catalysed by UDP-N-acetylglucosamine/UDP-N-acetyl-alpha-D-glucosaminouronate 4-epimerase: FHG64_04060.
Step 4: UDP-N-acetyl-D-galactosamine <=> UDP-N-acetyl-D-galactosaminuronic acid. UDP-N-acetyl-D-galactosamine + 2 NAD+ + H2O <=> UDP-N-acetyl-D-galactosaminuronic acid + 2 NADH + 2 H+ (R06894, EC 1.1.1.-). Catalysed by UDP-N-acetyl-D-glucosamine/UDP-N-acetyl-D-galactosamine dehydrogenase: FHG64_04055.

Zeaxanthin biosynthesis, lycopene => beta-carotene => zeaxanthin (module M01045, complete in this genome):
Step 1: Lycopene <=> gamma-Carotene (R05341, EC 5.5.1.19). Catalysed by lycopene beta-cyclase: FHG64_14135.
Step 2: gamma-Carotene <=> beta-Carotene (R03824, EC 5.5.1.19). Catalysed by lycopene beta-cyclase: FHG64_14135.
Step 3: beta-Carotene => beta-Cryptoxanthin. beta-Carotene + 2 Reduced ferredoxin + H+ + Oxygen <=> beta-Cryptoxanthin + 2 Oxidized ferredoxin + H2O (R07558, EC 1.14.15.24). Catalysed by beta-carotene 3-hydroxylase: FHG64_14140.
Step 4: beta-Cryptoxanthin => Zeaxanthin. beta-Cryptoxanthin + 2 Reduced ferredoxin + H+ + Oxygen <=> Zeaxanthin + 2 Oxidized ferredoxin + H2O (R07559, EC 1.14.15.24). Catalysed by beta-carotene 3-hydroxylase: FHG64_14140.

C10-C20 isoprenoid biosynthesis, bacteria (module M00364, complete in this genome):
Step 1: Dimethylallyl diphosphate + Isopentenyl diphosphate <=> Geranyl diphosphate. Dimethylallyl diphosphate + Isopentenyl diphosphate <=> Diphosphate + Geranyl diphosphate (R01658, EC 2.5.1.1). Catalysed by geranylgeranyl diphosphate synthase, type II: FHG64_11095.
Step 2: Geranyl diphosphate + Isopentenyl diphosphate <=> trans,trans-Farnesyl diphosphate. Geranyl diphosphate + Isopentenyl diphosphate <=> Diphosphate + trans,trans-Farnesyl diphosphate (R02003, EC 2.5.1.10). Catalysed by geranylgeranyl diphosphate synthase, type II: FHG64_11095.
Step 3: trans,trans-Farnesyl diphosphate + Isopentenyl diphosphate <=> Geranylgeranyl diphosphate. trans,trans-Farnesyl diphosphate + Isopentenyl diphosphate <=> Diphosphate + Geranylgeranyl diphosphate (R02061, EC 2.5.1.29). Catalysed by geranylgeranyl diphosphate synthase, type II: FHG64_11095.

Proline biosynthesis, glutamate => proline (module M00015, complete in this genome):
Step 1: L-Glutamate <=> L-Glutamyl 5-phosphate. ATP + L-Glutamate <=> ADP + L-Glutamyl 5-phosphate (R00239, EC 2.7.2.11). Catalysed by glutamate 5-kinase: proB (FHG64_03780).
Step 2: L-Glutamyl 5-phosphate <=> L-Glutamate 5-semialdehyde. L-Glutamate 5-semialdehyde + Orthophosphate + NADP+ <=> L-Glutamyl 5-phosphate + NADPH + H+ (R03313, EC 1.2.1.41). Catalysed by glutamate-5-semialdehyde dehydrogenase: FHG64_03785.
Step 3: L-Glutamate 5-semialdehyde <=> (S)-1-Pyrroline-5-carboxylate. L-Glutamate 5-semialdehyde <=> (S)-1-Pyrroline-5-carboxylate + H2O (R03314). Non-enzymatic.
Step 4: (S)-1-Pyrroline-5-carboxylate <=> L-Proline. Reaction R01251 (FHG64_03775, proC), as in step 3 of module M00972.

Phosphatidylethanolamine (PE) biosynthesis, PA => PS => PE (module M00093, complete in this genome):
Step 1: Phosphatidate <=> CDP-diacylglycerol. CTP + Phosphatidate <=> Diphosphate + CDP-diacylglycerol (R01799, EC 2.7.7.41). Catalysed by phosphatidate cytidylyltransferase: FHG64_13875.
Step 2: CDP-diacylglycerol <=> Phosphatidylserine. CDP-diacylglycerol + L-Serine <=> CMP + Phosphatidylserine (R01800, EC 2.7.8.8). Catalysed by CDP-diacylglycerol---serine O-phosphatidyltransferase: FHG64_15025.
Step 3: Phosphatidylserine <=> Phosphatidylethanolamine. Phosphatidylserine <=> Phosphatidylethanolamine + CO2 (R02055, EC 4.1.1.65). Catalysed by phosphatidylserine decarboxylase: FHG64_13870.

UDP-Gal biosynthesis, Gal => UDP-Gal (module M00554, complete in this genome):
Step 1: alpha-D-Galactose <=> alpha-D-Galactose 1-phosphate. ATP + alpha-D-Galactose <=> ADP + alpha-D-Galactose 1-phosphate (R01092, EC 2.7.1.6). Catalysed by galactokinase: galK (FHG64_04585).
Step 2: alpha-D-Galactose 1-phosphate <=> UDP-alpha-D-galactose. UDP-glucose + alpha-D-Galactose 1-phosphate <=> D-Glucose 1-phosphate + UDP-alpha-D-galactose (R00955, EC 2.7.7.12). Catalysed by UDPglucose--hexose-1-phosphate uridylyltransferase: FHG64_04590.

Phosphate acetyltransferase-acetate kinase pathway, acetyl-CoA => acetate (module M00579, complete in this genome):
Step 1: Acetyl-CoA <=> Acetyl phosphate. Acetyl-CoA + Orthophosphate <=> CoA + Acetyl phosphate (R00230, EC 2.3.1.8). Catalysed by phosphate acetyltransferase: FHG64_00075.
Step 2: Acetyl phosphate <=> Acetate. ATP + Acetate <=> ADP + Acetyl phosphate (R00315, EC 2.7.2.1). Catalysed by acetate kinase: FHG64_00070, FHG64_18985.

GDP-L-Fuc biosynthesis, GDP-Man => GDP-L-Fuc (module M01016, complete in this genome):
Step 1: GDP-mannose <=> GDP-4-dehydro-6-deoxy-D-mannose. GDP-mannose <=> GDP-4-dehydro-6-deoxy-D-mannose + H2O (R00888, EC 4.2.1.47). Catalysed by GDPmannose 4,6-dehydratase: gmd (FHG64_00410), gmd (FHG64_07750).
Step 2: GDP-4-dehydro-6-deoxy-D-mannose <=> GDP-L-fucose. GDP-L-fucose + NADP+ <=> GDP-4-dehydro-6-deoxy-D-mannose + NADPH + H+ (R05692, EC 1.1.1.271). Catalysed by GDP-L-fucose synthase: FHG64_00415, FHG64_07735.

UDP-GlcA/GalA biosynthesis, UDP-Glc => UDP-GlcA => UDP-GalA (module M00999, complete in this genome):
Step 1: UDP-glucose <=> UDP-glucuronate. UDP-glucose + H2O + 2 NAD+ <=> UDP-glucuronate + 2 NADH + 2 H+ (R00286, EC 1.1.1.22). Catalysed by UDPglucose 6-dehydrogenase: FHG64_04050.
Step 2: UDP-glucuronate <=> UDP-D-galacturonate (R01385, EC 5.1.3.6). Catalysed by UDP-glucuronate 4-epimerase: FHG64_04045.

Reductive pentose phosphate cycle (Calvin cycle) (module M00165, partly present):
Step 1: CO2 + D-Ribulose 1,5-bisphosphate <=> 3-Phospho-D-glycerate. Reaction R00024. No gene is listed for this step.
Step 2: 3-Phospho-D-glycerate <=> 3-Phospho-D-glyceroyl phosphate. ATP + 3-Phospho-D-glycerate <=> ADP + 3-Phospho-D-glyceroyl phosphate (R01512, EC 2.7.2.3). Catalysed by phosphoglycerate kinase: FHG64_09480.
Step 3: 3-Phospho-D-glyceroyl phosphate <=> D-Glyceraldehyde 3-phosphate. D-Glyceraldehyde 3-phosphate + Orthophosphate + NAD+ <=> 3-Phospho-D-glyceroyl phosphate + NADH + H+ (R01061, EC 1.2.1.12, 1.2.1.59). Catalysed by glyceraldehyde 3-phosphate dehydrogenase (phosphorylating): gap (FHG64_04490), gap (FHG64_13815), FHG64_14345; glyceraldehyde-3-phosphate dehydrogenase (NAD(P)+) (phosphorylating): FHG64_12925. Alternatively: D-Glyceraldehyde 3-phosphate + Orthophosphate + NADP+ <=> 3-Phospho-D-glyceroyl phosphate + NADPH + H+ (R01063, EC 1.2.1.59). Catalysed by glyceraldehyde-3-phosphate dehydrogenase (NAD(P)+) (phosphorylating): FHG64_12925.
Step 4: D-Glyceraldehyde 3-phosphate <=> Glycerone phosphate (R01015, EC 5.3.1.1). Catalysed by triosephosphate isomerase (TIM): FHG64_05225.
Step 5: D-Glyceraldehyde 3-phosphate + Glycerone phosphate <=> D-Fructose 1,6-bisphosphate. D-Fructose 1,6-bisphosphate <=> Glycerone phosphate + D-Glyceraldehyde 3-phosphate (R01068, EC 4.1.2.13). Catalysed by fructose-bisphosphate aldolase, class II: fbaA (FHG64_13435); fructose-bisphosphate aldolase, class I: FHG64_12930, FHG64_15690.
Step 6: D-Fructose 1,6-bisphosphate <=> D-Fructose 6-phosphate. D-Fructose 1,6-bisphosphate + H2O <=> D-Fructose 6-phosphate + Orthophosphate (R00762, EC 3.1.3.11). Catalysed by fructose-1,6-bisphosphatase I: FHG64_08065.
Step 7: D-Fructose 6-phosphate + D-Glyceraldehyde 3-phosphate <=> D-Erythrose 4-phosphate + D-Xylulose 5-phosphate. Reaction R01067 (FHG64_14210, FHG64_14215), as in step 1 of module M00007.
Step 8: D-Erythrose 4-phosphate + Glycerone phosphate <=> Sedoheptulose 1,7-bisphosphate. Sedoheptulose 1,7-bisphosphate <=> Glycerone phosphate + D-Erythrose 4-phosphate (R01829, EC 4.1.2.13). Catalysed by fructose-bisphosphate aldolase, class II: fbaA; fructose-bisphosphate aldolase, class I: FHG64_12930, FHG64_15690.
Step 9: From the product of step 7: D-Erythrose 4-phosphate + D-Fructose 6-phosphate <=> Sedoheptulose 7-phosphate + D-Glyceraldehyde 3-phosphate. Reaction R08575 (fsa), as in step 2 of module M00007.
Step 10: From the product of step 8: Sedoheptulose 1,7-bisphosphate <=> Sedoheptulose 7-phosphate. Reaction R01845. No gene is listed for this step.
Step 11: Sedoheptulose 7-phosphate + D-Glyceraldehyde 3-phosphate <=> D-Ribose 5-phosphate + D-Xylulose 5-phosphate. Reaction R01641 (FHG64_14210, FHG64_14215), as in step 3 of module M00007.
Step 12: D-Ribose 5-phosphate <=> D-Ribulose 5-phosphate. Reaction R01056 (rpiB), as in step 5 of module M00007.
Step 13: From the product of step 11: D-Xylulose 5-phosphate <=> D-Ribulose 5-phosphate. Reaction R01529 (FHG64_05960, rpe), as in step 4 of module M00007.
Step 14: D-Ribulose 5-phosphate <=> D-Ribulose 1,5-bisphosphate. Reaction R01523. No gene is listed for this step.

Tetrahydrofolate biosynthesis, GTP => THF (module M00126, partly present):
Step 1: GTP <=> Formamidopyrimidine nucleoside triphosphate. GTP + H2O <=> Formamidopyrimidine nucleoside triphosphate (R00428, EC 3.5.4.16). Catalysed by GTP cyclohydrolase IA: folE (FHG64_06755).
Step 2: Formamidopyrimidine nucleoside triphosphate <=> 2,5-Diaminopyrimidine nucleoside triphosphate. Formamidopyrimidine nucleoside triphosphate + H2O <=> 2,5-Diaminopyrimidine nucleoside triphosphate + Formate (R05046, EC 3.5.4.16). Catalysed by GTP cyclohydrolase IA: folE.
Step 3: 2,5-Diaminopyrimidine nucleoside triphosphate <=> 2,5-Diamino-6-(5'-triphosphoryl-3',4'-trihydroxy-2'-oxopentyl)-amino-4-oxopyrimidine (R05048, EC 3.5.4.16). Catalysed by GTP cyclohydrolase IA: folE.
Step 4: 2,5-Diamino-6-(5'-triphosphoryl-3',4'-trihydroxy-2'-oxopentyl)-amino-4-oxopyrimidine <=> 7,8-Dihydroneopterin 3'-triphosphate. 7,8-Dihydroneopterin 3'-triphosphate + H2O <=> 2,5-Diamino-6-(5'-triphosphoryl-3',4'-trihydroxy-2'-oxopentyl)-amino-4-oxopyrimidine (R04639, EC 3.5.4.16). Catalysed by GTP cyclohydrolase IA: folE.
Step 5: 7,8-Dihydroneopterin 3'-triphosphate <=> Dihydroneopterin phosphate. Reaction R04638. No gene is listed for this step.
Step 6: Dihydroneopterin phosphate <=> 7,8-Dihydroneopterin. Reaction R04621. No gene is listed for this step.
  Alternative to steps 5-6: 7,8-Dihydroneopterin 3'-triphosphate <=> 7,8-Dihydroneopterin. 7,8-Dihydroneopterin 3'-triphosphate + 3 H2O <=> 7,8-Dihydroneopterin + 3 Orthophosphate (R04620, EC 3.1.3.1). Catalysed by alkaline phosphatase D: FHG64_17070.
Step 7: 7,8-Dihydroneopterin <=> 6-(Hydroxymethyl)-7,8-dihydropterin. 7,8-Dihydroneopterin <=> Glycolaldehyde + 6-(Hydroxymethyl)-7,8-dihydropterin (R03504, EC 4.1.2.25). Catalysed by 7,8-dihydroneopterin aldolase/epimerase/oxygenase: folB (FHG64_09555).
Step 8: 6-(Hydroxymethyl)-7,8-dihydropterin <=> 6-Hydroxymethyl-7,8-dihydropterin diphosphate. Reaction R03503. No gene is listed for this step.
Step 9: From the product of step 7: 6-(Hydroxymethyl)-7,8-dihydropterin <=> Dihydropteroate. 6-(Hydroxymethyl)-7,8-dihydropterin + 4-Aminobenzoate <=> Dihydropteroate + H2O (R03066, EC 2.5.1.15). Catalysed by dihydropteroate synthase: folP (FHG64_05240).
Step 10: From the product of step 8: 6-Hydroxymethyl-7,8-dihydropterin diphosphate <=> Dihydropteroate. 6-Hydroxymethyl-7,8-dihydropterin diphosphate + 4-Aminobenzoate <=> Diphosphate + Dihydropteroate (R03067, EC 2.5.1.15). Catalysed by dihydropteroate synthase: folP.
Step 11: Dihydropteroate <=> Dihydrofolate. ATP + Dihydropteroate + L-Glutamate <=> ADP + Orthophosphate + Dihydrofolate (R02237, EC 6.3.2.12, 6.3.2.17). Catalysed by dihydrofolate synthase / folylpolyglutamate synthase: FHG64_07380.
Step 12: Dihydrofolate <=> Tetrahydrofolate. Tetrahydrofolate + NAD+ <=> Dihydrofolate + NADH + H+ (R00936, EC 1.5.1.3). Catalysed by dihydrofolate reductase: FHG64_05880. Alternatively: Tetrahydrofolate + NADP+ <=> Dihydrofolate + NADPH + H+ (R00939, EC 1.5.1.3). Catalysed by dihydrofolate reductase: FHG64_05880.

Pentose phosphate pathway (Pentose phosphate cycle) (module M00004, partly present):
Step 1: beta-D-Glucose 6-phosphate <=> D-Glucono-1,5-lactone 6-phosphate. Reaction R02736 or R10907. No gene is listed for this step.
Step 2: D-Glucono-1,5-lactone 6-phosphate <=> 6-Phospho-D-gluconate. D-Glucono-1,5-lactone 6-phosphate + H2O <=> 6-Phospho-D-gluconate (R02035, EC 3.1.1.31). Catalysed by 6-phosphogluconolactonase: FHG64_00400.
Step 3: 6-Phospho-D-gluconate <=> D-Ribulose 5-phosphate. 6-Phospho-D-gluconate + NADP+ <=> D-Ribulose 5-phosphate + CO2 + NADPH + H+ (R01528, EC 1.1.1.44). Catalysed by 6-phosphogluconate dehydrogenase: gnd (FHG64_01570). Alternatively: 6-Phospho-D-gluconate + NAD+ <=> D-Ribulose 5-phosphate + CO2 + NADH + H+ (R10221, EC 1.1.1.343). Catalysed by 6-phosphogluconate dehydrogenase: gnd.
Step 4: D-Ribulose 5-phosphate <=> D-Xylulose 5-phosphate. Reaction R01529 (FHG64_05960, rpe), as in step 4 of module M00007.
Step 5: From the product of step 3: D-Ribulose 5-phosphate <=> D-Ribose 5-phosphate. Reaction R01056 (rpiB), as in step 5 of module M00007.
Step 6: D-Ribose 5-phosphate + D-Xylulose 5-phosphate <=> Sedoheptulose 7-phosphate + D-Glyceraldehyde 3-phosphate. Reaction R01641 (FHG64_14210, FHG64_14215), as in step 3 of module M00007.
Step 7: Sedoheptulose 7-phosphate + D-Glyceraldehyde 3-phosphate <=> D-Erythrose 4-phosphate + D-Fructose 6-phosphate. Reaction R08575 (fsa), as in step 2 of module M00007.
Step 8: D-Erythrose 4-phosphate + D-Xylulose 5-phosphate <=> D-Fructose 6-phosphate + D-Glyceraldehyde 3-phosphate. Reaction R01067 (FHG64_14210, FHG64_14215), as in step 1 of module M00007.
Step 9: D-Fructose 6-phosphate <=> alpha-D-Glucose 6-phosphate. alpha-D-Glucose 6-phosphate <=> D-Fructose 6-phosphate (R13199, EC 5.3.1.9). Catalysed by glucose-6-phosphate isomerase: FHG64_08825.
Step 10: alpha-D-Glucose 6-phosphate <=> beta-D-Glucose 6-phosphate (R02739, EC 5.3.1.9). Catalysed by glucose-6-phosphate isomerase: FHG64_08825.

Glycolysis (Embden-Meyerhof pathway), glucose => pyruvate (module M00001, partly present):
Step 1: alpha-D-Glucose <=> alpha-D-Glucose 6-phosphate. ATP + alpha-D-Glucose <=> ADP + alpha-D-Glucose 6-phosphate (R01786, EC 2.7.1.2). Catalysed by glucokinase: glk (FHG64_00635); glucokinase: FHG64_09680, FHG64_09745.
Step 2: alpha-D-Glucose 6-phosphate <=> D-Fructose 6-phosphate. Reaction R13199 (FHG64_08825), as in step 9 of module M00004.
Step 3: D-Fructose 6-phosphate <=> D-Fructose 1,6-bisphosphate. ATP + D-Fructose 6-phosphate <=> ADP + D-Fructose 1,6-bisphosphate (R00756, EC 2.7.1.11). Catalysed by 6-phosphofructokinase 1: pfkA (FHG64_01090), pfkA (FHG64_04495), FHG64_12940; 6-phosphofructokinase 2: FHG64_11625.
Step 4: D-Fructose 1,6-bisphosphate <=> Glycerone phosphate + D-Glyceraldehyde 3-phosphate. Reaction R01068 (fbaA, FHG64_12930, FHG64_15690), as in step 5 of module M00165.
Step 5: Glycerone phosphate <=> D-Glyceraldehyde 3-phosphate. Reaction R01015 (FHG64_05225), as in step 4 of module M00165.
Step 6: D-Glyceraldehyde 3-phosphate <=> 3-Phospho-D-glyceroyl phosphate. Reaction R01061 (gap, FHG64_14345, FHG64_12925), as in step 3 of module M00165. Alternatively: Reaction R01063 (FHG64_12925), as in step 3 of module M00165.
Step 7: 3-Phospho-D-glyceroyl phosphate <=> 3-Phospho-D-glycerate. Reaction R01512 (FHG64_09480), as in step 2 of module M00165.
Step 8: 3-Phospho-D-glycerate <=> 2-Phospho-D-glycerate. 2-Phospho-D-glycerate <=> 3-Phospho-D-glycerate (R01518, EC 5.4.2.12). Catalysed by 2,3-bisphosphoglycerate-independent phosphoglycerate mutase: FHG64_13655.
Step 9: 2-Phospho-D-glycerate <=> Phosphoenolpyruvate. Reaction R00658. No gene is listed for this step.
Step 10: Phosphoenolpyruvate <=> Pyruvate. ATP + Pyruvate <=> ADP + Phosphoenolpyruvate (R00200, EC 2.7.1.40). Catalysed by pyruvate kinase: FHG64_05165, pyk (FHG64_10065).

Valine/isoleucine biosynthesis, pyruvate => valine / 2-oxobutanoate => isoleucine (module M00019, partly present):
Step 1: Pyruvate <=> (S)-2-Acetolactate. (S)-2-Acetolactate + CO2 <=> 2 Pyruvate (R00226, EC 2.2.1.6). Catalysed by acetolactate synthase I/II/III large subunit: ilvB (FHG64_04380); acetolactate synthase I/III small subunit: ilvN (FHG64_04375).
Step 2: (S)-2-Acetolactate <=> 3-Hydroxy-3-methyl-2-oxobutanoic acid (R05071, EC 1.1.1.86). Catalysed by ketol-acid reductoisomerase: ilvC (FHG64_04370).
Step 3: 3-Hydroxy-3-methyl-2-oxobutanoic acid => (R)-2,3-Dihydroxy-3-methylbutanoate. (R)-2,3-Dihydroxy-3-methylbutanoate + NADP+ <=> 3-Hydroxy-3-methyl-2-oxobutanoic acid + NADPH + H+ (R04440, EC 1.1.1.86). Catalysed by ketol-acid reductoisomerase: ilvC.
  Alternative to steps 2-3: (S)-2-Acetolactate => (R)-2,3-Dihydroxy-3-methylbutanoate. (R)-2,3-Dihydroxy-3-methylbutanoate + NADP+ <=> (S)-2-Acetolactate + NADPH + H+ (R04439, EC 1.1.1.86). Catalysed by ketol-acid reductoisomerase: ilvC.
Step 4: (R)-2,3-Dihydroxy-3-methylbutanoate <=> 3-Methyl-2-oxobutanoic acid. Reaction R04441. No gene is listed for this step.
